Nitrotoluene degradation - Paenibacillus sp. Y412MC10
KEGG pathway gym00633
Organism: Paenibacillus sp. Y412MC10 (Prokaryotes > Bacteria > Bacilli > Paenibacillus)
The steps and any description are KEGG's general ones. This genome's genes are matched to them by orthology.
Class: Metabolism > Xenobiotics biodegradation and metabolism

[Reactions]
Trinitrotoluene => 4-Hydroxylamino-2,6-dinitrotoluene. Trinitrotoluene + 2 NADPH + 2 H+ <=> 4-Hydroxylamino-2,6-dinitrotoluene + 2 NADP+ + H2O (R08014, EC 1.-.-.-). Catalysed by N-ethylmaleimide reductase: GYMC10_3061.
2,4-Diamino-6-nitrotoluene <=> 2,4-Diamino-6-hydroxylaminotoluene (R08034, EC 1.2.7.1). Catalysed by pyruvate ferredoxin oxidoreductase alpha subunit: GYMC10_1001; pyruvate ferredoxin oxidoreductase gamma subunit: GYMC10_1000.
Trinitrotoluene => 4-Hydroxylamino-2,6-dinitrotoluene. Trinitrotoluene + 2 NADH + 2 H+ <=> 4-Hydroxylamino-2,6-dinitrotoluene + 2 NAD+ + H2O (R08017, EC 1.-.-.-). Catalysed by N-ethylmaleimide reductase: GYMC10_3061.
Trinitrotoluene => 2-Hydroxylamino-4,6-dinitrotoluene. Trinitrotoluene + 2 NADH + 2 H+ <=> 2-Hydroxylamino-4,6-dinitrotoluene + 2 NAD+ + H2O (R08042, EC 1.-.-.-). Catalysed by N-ethylmaleimide reductase: GYMC10_3061.
